Pathway: Integrated stress response (ISR) signaling pathway - Marinobacter sp. RI1
KEGG pathway mrx04156
Organism: Marinobacter sp. RI1 (Prokaryotes > Bacteria > other Gammaproteobacteria > Marinobacter)
Derived from the reference map by orthology, which does not show that the pathway is active here.
Only part of this genome's gene assignments is listed here.
Class: Cellular Processes > Cell growth and death

[Genes]
  dnaK (MspRI1_10860): molecular chaperone DnaK [K04043]
  groL (MspRI1_28090): chaperonin GroEL [K04077; EC 5.6.1.7]
  htpG (MspRI1_20190): molecular chaperone HtpG [K04079]
  MspRI1_06020: gamma-glutamylcyclotransferase [K07232; EC 4.3.2.7]
